Cardiolipin Biosynthesis CL(a-15:0/a-15:0/22:0/a-25:0) (SMP0361320)

Organism: Homo sapiens
Category: Metabolite Pathway / Metabolic

Summary:
Cardiolipin (CL) is an important component of the inner mitochondrial membrane where it constitutes about 20% of the total lipid composition. It is essential for the optimal function of numerous enzymes that are involved in mitochondrial energy metabolism (Wikipedia). Cardiolipin biosynthesis occurs mainly in the mitochondria, but there also exists an alternative synthesis route for CDP-diacylglycerol that takes place in the endoplasmic reticulum. This second route may supplement this pathway. All membrane-localized enzymes are coloured dark green in the image. First, dihydroxyacetone phosphate (or glycerone phosphate) from glycolysis is used by the cytosolic enzyme glycerol-3-phosphate dehydrogenase [NAD(+)] to synthesize sn-glycerol 3-phosphate. Second, the mitochondrial outer membrane enzyme glycerol-3-phosphate acyltransferase esterifies an acyl-group to the sn-1 position of sn-glycerol 3-phosphate to form 1-acyl-sn-glycerol 3-phosphate (lysophosphatidic acid or LPA). Third, the enzyme 1-acyl-sn-glycerol-3-phosphate acyltransferase converts LPA into phosphatidic acid (PA or 1,2-diacyl-sn-glycerol 3-phosphate) by esterifying an acyl-group to the sn-2 position of the glycerol backbone. PA is then transferred to the inner mitochondrial membrane to continue cardiolipin synthesis. Fourth, magnesium-dependent phosphatidate cytidylyltransferase catalyzes the conversion of PA into CDP-diacylglycerol. Fifth, CDP-diacylglycerol--glycerol-3-phosphate 3-phosphatidyltransferase synthesizes phosphatidylglycerophosphate (PGP). Sixth, phosphatidylglycerophosphatase and protein-tyrosine phosphatase dephosphorylates PGP to form phosphatidylglycerol (PG). Last, cardiolipin synthase catalyzes the synthesis of cardiolipin by transferring a phosphatidyl group from a second CDP-diacylglycerol to PG. It requires a divalent metal cation cofactor.

Proteins:
Glycerol-3-phosphate dehydrogenase [NAD(+)], cytoplasmic (GPD1, P21695); 1-Acyl-sn-glycerol-3-phosphate acyltransferase epsilon (AGPAT5, Q9NUQ2); Phosphatidate cytidylyltransferase 2 (CDS2, O95674); CDP-diacylglycerol--glycerol-3-phosphate 3-phosphatidyltransferase, mitochondrial (PGS1, Q32NB8); Phosphatidylglycerophosphatase and protein-tyrosine phosphatase 1 (PTPMT1, Q8WUK0); Cardiolipin synthase (CRLS1, Q9UJA2); Glycerol-3-phosphate acyltransferase

Genes in the diagram:
GPAM

Metabolites:
Anteisopentadecanoyl-CoA; CDP-DG(a-15:0/a-15:0); Coenzyme A; Cytidine monophosphate; Cytidine triphosphate; Dihydroxyacetone phosphate; Glycerol 3-phosphate; Hydrogen Ion; NAD; NADH; PG(16:0/16:0); Phosphate; Pyrophosphate; Water

Reactions among these elements:
1. Dihydroxyacetone phosphate + NADH => Glycerol 3-phosphate + NAD; catalyst: Glycerol-3-phosphate dehydrogenase [NAD(+)], cytoplasmic (GPD1)

References:
PMID 16678169, PMID 21173190, PMID 22409430, PMID 18238778, PMID 24549054, PMID 7772607, PMID 14702039, PMID 17974005